One subsystem of Phenylobacterium-zucineum (paromita98/RECONSTRUCTION-OF-GENOME-SCALE-METABOLIC-MODEL), a genome-scale metabolic model of Phenylobacterium zucineum: 62 reactions and 7 genes.

reaction | equation | compartment | EC | gene rule | PMID
ATP:L-aspartate 4-phosphotransferase | ATP + L-Aspartate <-> ADP + 4-Phospho-L-aspartate | cytosol | 2.7.2.4 | NC_011144_1_929450_928230 | -
L-Aspartate-4-semialdehyde:NADP+ oxidoreductase (phosphorylating) | Phosphate + NADP + L-Aspartate4-semialdehyde <-> H+ + NADPH + 4-Phospho-L-aspartate | cytosol | 1.2.1.11 | NC_011144_1_93136_92144 | -
Succinyl-CoA:acetyl-CoA C-acyltransferase | CoA + 3-Oxoadipyl-CoA -> Acetyl-CoA + Succinyl-CoA | cytosol | 2.3.1.9, 2.3.1.16 | NC_011144_1_3651537_3652730 or NC_011144_1_438649_439815 | -
acetyl-CoA:propanoyl-CoA 2-C-acetyltransferase | Acetyl-CoA + Propionyl-CoA <-> CoA + 2-Methylacetoacetyl-CoA | cytosol | 2.3.1.9, 2.3.1.16 | NC_011144_1_3651537_3652730 or NC_011144_1_438649_439815 | -
butanoyl-CoA:acetyl-CoA C-butanoyltransferase | Acetyl-CoA + Butyryl-CoA <-> CoA + 3-Oxohexanoyl-CoA | cytosol | 2.3.1.9, 2.3.1.16 | NC_011144_1_3651537_3652730 or NC_011144_1_438649_439815 | -
(S)-Hydroxyhexanoyl-CoA:NAD+ oxidoreductase | NAD + (S)-Hydroxyhexanoyl-CoA <-> H+ + NADH + 3-Oxohexanoyl-CoA | cytosol | 1.1.1.35 | NC_011144_1_3649523_3651433 | -
Octanoyl-CoA:acetyl-CoA C-acyltransferase | Acetyl-CoA + Octanoyl-CoA <-> CoA + 3-Oxodecanoyl-CoA | cytosol | 2.3.1.9, 2.3.1.16 | NC_011144_1_3651537_3652730 or NC_011144_1_438649_439815 | -
(S)-Hydroxydecanoyl-CoA:NAD+ oxidoreductase | NAD + (S)-Hydroxydecanoyl-CoA <-> H+ + NADH + 3-Oxodecanoyl-CoA | cytosol | 1.1.1.35 | NC_011144_1_3649523_3651433 | -
myristoyl-CoA:acetylCoA C-myristoyltransferase | Acetyl-CoA + Myristoyl-CoA <-> CoA + 3-Oxopalmitoyl-CoA | cytosol | 2.3.1.9, 2.3.1.16 | NC_011144_1_3651537_3652730 or NC_011144_1_438649_439815 | -
(S)-3-Hydroxyhexadecanoyl-CoA:NAD+ oxidoreductase | NAD + (S)-3-Hydroxyhexadecanoyl-CoA <-> H+ + NADH + 3-Oxopalmitoyl-CoA | cytosol | 1.1.1.35 | NC_011144_1_3649523_3651433 | -
Decanoyl-CoA:acetyl-CoA C-acyltransferase | Acetyl-CoA + Decanoyl-CoA <-> CoA + 3-Oxododecanoyl-CoA | cytosol | 2.3.1.9, 2.3.1.16 | NC_011144_1_3651537_3652730 or NC_011144_1_438649_439815 | -
(S)-3-Hydroxydodecanoyl-CoA:NAD+ oxidoreductase | NAD + (S)-3-Hydroxydodecanoyl-CoA <-> H+ + NADH + 3-Oxododecanoyl-CoA | cytosol | 1.1.1.35 | NC_011144_1_3649523_3651433 | -
Hexanoyl-CoA:acetyl-CoA C-acyltransferase | Acetyl-CoA + Hexanoyl-CoA <-> CoA + 3-Oxooctanoyl-CoA | cytosol | 2.3.1.9, 2.3.1.16 | NC_011144_1_3651537_3652730 or NC_011144_1_438649_439815 | -
(S)-Hydroxyoctanoyl-CoA:NAD+ oxidoreductase | NAD + (S)-Hydroxyoctanoyl-CoA <-> H+ + NADH + 3-Oxooctanoyl-CoA | cytosol | 1.1.1.35 | NC_011144_1_3649523_3651433 | -
rxn03796 | CoA + Benzoyl acetyl-CoA <-> H+ + Acetyl-CoA + Benzoyl-CoA | cytosol | 2.3.1.9, 2.3.1.16 | NC_011144_1_3651537_3652730 or NC_011144_1_438649_439815 | -
Acyl-CoA:acetyl-CoA C-acyltransferase | Acetyl-CoA + Acyl-CoA <-> CoA + 3-Oxoacyl-CoA | cytosol | 2.3.1.9, 2.3.1.16 | NC_011144_1_3651537_3652730 or NC_011144_1_438649_439815 | -
(3S)-3-Hydroxyacyl-CoA:NAD+ oxidoreductase | NAD + (S)-3-Hydroxyacyl-CoA <-> H+ + NADH + 3-Oxoacyl-CoA | cytosol | 1.1.1.35 | NC_011144_1_3649523_3651433 | -
Lauroyl-CoA:acetyl-CoA C-acyltransferase | Acetyl-CoA + Lauroyl-CoA <-> CoA + 3-Oxotetradecanoyl-CoA | cytosol | 2.3.1.9, 2.3.1.16 | NC_011144_1_3651537_3652730 or NC_011144_1_438649_439815 | -
(S)-3-Hydroxytetradecanoyl-CoA:NAD+ oxidoreductase | H+ + NADH + 3-Oxotetradecanoyl-CoA -> NAD + (S)-3-Hydroxytetradecanoyl-CoA | cytosol | 1.1.1.35 | NC_011144_1_3649523_3651433 | -
(S)-3-Hydroxytetradecanoyl-CoA hydro-lyase | (S)-3-Hydroxytetradecanoyl-CoA <-> H2O + (2E)-Tetradecenoyl-CoA | cytosol | 4.2.1.17 | NC_011144_1_3649514_3651364 | -
rxn07681 | Acetyl-CoA + OPC6-CoA <-> CoA + 3-Oxo-OPC8-CoA | cytosol | 2.3.1.9, 2.3.1.16 | NC_011144_1_3651537_3652730 or NC_011144_1_438649_439815 | -
rxn07680 | NAD + 3-Hydroxy-OPC8-CoA <-> H+ + NADH + 3-Oxo-OPC8-CoA | cytosol | 1.1.1.35 | NC_011144_1_3649523_3651433 | -
rxn07685 | Acetyl-CoA + OPC4-CoA <-> CoA + 3-Oxo-OPC6-CoA | cytosol | 2.3.1.9, 2.3.1.16 | NC_011144_1_3651537_3652730 or NC_011144_1_438649_439815 | -
rxn07684 | NAD + 3-Hydroxy-OPC6-CoA <-> H+ + NADH + 3-Oxo-OPC6-CoA | cytosol | 1.1.1.35 | NC_011144_1_3649523_3651433 | -
rxn07689 | Acetyl-CoA + (+)-7-Isojasmonic acid CoA <-> CoA + 3-Oxo-OPC4-CoA | cytosol | 2.3.1.9, 2.3.1.16 | NC_011144_1_3651537_3652730 or NC_011144_1_438649_439815 | -
rxn07688 | NAD + 3-Hydroxy-OPC4-CoA <-> H+ + NADH + 3-Oxo-OPC4-CoA | cytosol | 1.1.1.35 | NC_011144_1_3649523_3651433 | -
rxn07727 | Acetyl-CoA + (4Z,7Z,10Z,13Z,16Z,19Z)-Docosahexaenoyl-CoA <-> CoA + (6Z,9Z,12Z,15Z,18Z,21Z)-3-Oxotetracosahexa-6,9,12,15,18,21-enoyl-CoA | cytosol | 2.3.1.9, 2.3.1.16 | NC_011144_1_3651537_3652730 or NC_011144_1_438649_439815 | -
rxn07743 | Acetyl-CoA + (4Z,7Z,10Z,13Z,16Z)-Docosapentaenoyl-CoA <-> CoA + (6Z,9Z,12Z,15Z,18Z)-3-Oxotetracosapenta-6,9,12,15,18-enoyl-CoA | cytosol | 2.3.1.9, 2.3.1.16 | NC_011144_1_3651537_3652730 or NC_011144_1_438649_439815 | -
7-methyl-3-oxo-6-octenoyl-CoA:acetyl-CoA C-acyltransferase | CoA + 7-Methyl-3-oxo-6-octenoyl-CoA <-> Acetyl-CoA + 5-Methylhex-4-enoyl-CoA | cytosol | 2.3.1.9, 2.3.1.16 | NC_011144_1_3651537_3652730 or NC_011144_1_438649_439815 | -
3-methylcrotonyl-CoA:acetyl-CoA C-acyltransferase | CoA + 5-Methyl-3-oxo-4-hexenoyl-CoA <-> H+ + Acetyl-CoA + Dimethylacryloyl-CoA | cytosol | 2.3.1.9, 2.3.1.16 | NC_011144_1_3651537_3652730 or NC_011144_1_438649_439815 | -
3-Hydroxyisopentyl-CoA hydro-lyase | 3-Hydroxyisovaleryl-CoA <-> H+ + H2O + Dimethylacryloyl-CoA | cytosol | 4.2.1.17 | NC_011144_1_3649514_3651364 | -
(S)-3-Hydroxybutanoyl-CoA:NAD+ oxidoreductase | NAD + (S)-3-Hydroxybutyryl-CoA <-> H+ + NADH + Acetoacetyl-CoA | cytosol | 1.1.1.35 | NC_011144_1_3649523_3651433 | -
3-Hydroxypropionyl-CoA hydro-lyase | 3-Hydroxypropanoyl-CoA <-> H2O + Acrylyl-CoA | cytosol | 4.2.1.17 | NC_011144_1_3649514_3651364 | -
(S)-3-Hydroxydodecanoyl-CoA hydro-lyase | (S)-3-Hydroxydodecanoyl-CoA <-> H2O + (2E)-Dodecenoyl-CoA | cytosol | 4.2.1.17 | NC_011144_1_3649514_3651364 | -
(2S,3S)-3-Hydroxy-2-methylbutanoyl-CoA hydro-liase | 2-methyl-3-hydroxy-butyryl-CoA <-> H2O + Tiglyl-CoA | cytosol | 4.2.1.17 | NC_011144_1_3649514_3651364 | -
Enoyl-CoA-hydratase-1 | H+ + H2O + Tiglyl-CoA <-> 3-Hydroxy-2-methyl-butyryl-CoA | cytosol | 4.2.1.17 | NC_011144_1_3649514_3651364 | -
(S)-3-Hydroxyisobutyryl-CoA hydro-lyase | H2O + Methacrylyl-CoA <-> (S)-3-Hydroxyisobutyryl-CoA | cytosol | 4.2.1.17 | NC_011144_1_3649514_3651364 | -
(S)-3-Hydroxyhexadecanoyl-CoA hydro-lyase | (S)-3-Hydroxyhexadecanoyl-CoA <-> H2O + (2E)-Hexadecenoyl-CoA | cytosol | 4.2.1.17 | NC_011144_1_3649514_3651364 | -
(S)-Hydroxydecanoyl-CoA hydro-lyase | (S)-Hydroxydecanoyl-CoA <-> H2O + (2E)-Decenoyl-CoA | cytosol | 4.2.1.17 | NC_011144_1_3649514_3651364 | -
(S)-Hydroxyoctanoyl-CoA hydro-lyase | (S)-Hydroxyoctanoyl-CoA <-> H2O + (2E)-Octenoyl-CoA | cytosol | 4.2.1.17 | NC_011144_1_3649514_3651364 | -
(S)-Hydroxyhexanoyl-CoA hydro-lyase | (S)-Hydroxyhexanoyl-CoA <-> H2O + (2E)-Hexenoyl-CoA | cytosol | 4.2.1.17 | NC_011144_1_3649514_3651364 | -
3alpha,7alpha,24-trihydroxy-5beta-cholestanoyl-CoA:NAD+ oxidoreductase | NAD + 3alpha,7alpha,24-Trihydroxy-5beta-cholestanoyl-CoA <-> H+ + NADH + 3alpha,7alpha-Dihydroxy-5beta-24-oxocholestanoyl-CoA | cytosol | 1.1.1.35 | NC_011144_1_3649523_3651433 | -
acetyl-CoA C-acyltransferase, putative / 3-ketoacyl-CoA thiolase, putative | CoA + 3alpha,7alpha-Dihydroxy-5beta-24-oxocholestanoyl-CoA -> Propionyl-CoA + Chenodeoxyglycocholoyl-CoA | cytosol | 2.3.1.9, 2.3.1.16 | NC_011144_1_3651537_3652730 or NC_011144_1_438649_439815 | -
3alpha,7alpha,12alpha,24-tetrahydroxy-5beta-cholestanoyl-CoA:NAD+ oxidoreductase | NAD + 3alpha,7alpha,12alpha,24-Tetrahydroxy-5beta-cholestanoyl-CoA <-> H+ + NADH + 3alpha,7alpha,12alpha-Trihydroxy-5beta-24-oxocholestanoyl-CoA | cytosol | 1.1.1.35 | NC_011144_1_3649523_3651433 | -
3alpha,7alpha,12alpha,24-tetrahydroxy-5beta-cholestanoyl-CoA:NAD+ oxidoreductase | NAD + (24R,25R)-3alpha,7alpha,12alpha,24-Tetrahydroxy-5beta-cholestan-26- oyl-CoA <-> H+ + NADH + 3alpha,7alpha,12alpha-Trihydroxy-5beta-24-oxocholestanoyl-CoA | cytosol | 1.1.1.35 | NC_011144_1_3649523_3651433 | -
(3S)-3-Hydroxyacyl-CoA:NAD+ oxidoreductase | NAD + (Hydroxymethylphenyl)succinyl-CoA <-> H+ + NADH + Benzoylsuccinyl-CoA | cytosol | 1.1.1.35 | NC_011144_1_3649523_3651433 | -
cis-2-Methyl-5-isopropylhexa-2,5-dienoyl-CoA hydro-lyase | H2O + cis-2-Methyl-5-isopropylhexa-2,5-dienoyl-CoA <-> 3-Hydroxy-2,6-dimethyl-5-methylene-heptanoyl-CoA | cytosol | 4.2.1.17 | NC_011144_1_3649514_3651364 | -
trans-2-Methyl-5-isopropylhexa-2,5-dienoyl-CoA hydro-lyase | H2O + trans-2-Methyl-5-isopropylhexa-2,5-dienoyl-CoA <-> 3-Hydroxy-2,6-dimethyl-5-methylene-heptanoyl-CoA | cytosol | 4.2.1.17 | NC_011144_1_3649514_3651364 | -
(S)-3-hydroxyacyl-CoA:NAD+ oxidoreductase | H+ + NADH + 3-Oxoadipyl-CoA -> NAD + (3S)-3-Hydroxyadipyl-CoA | cytosol | 1.1.1.35 | NC_011144_1_3649523_3651433 | -
(3S)-3-hydroxyacyl-CoA hydro-lyase | H2O + 5-Carboxy-2-pentenoyl-CoA <-> H+ + (3S)-3-Hydroxyadipyl-CoA | cytosol | 4.2.1.17 | NC_011144_1_3649514_3651364 | -
(3S)-3-Hydroxyacyl-CoA hydro-lyase | (S)-3-Hydroxyacyl-CoA <-> H2O + trans-2-Enoyl-CoA | cytosol | 4.2.1.17 | NC_011144_1_3649514_3651364 | -
(3R)-3-Hydroxyacyl-CoA hydro-lyase | (R)-3-Hydroxyacyl-CoA <-> H2O + cis-2,3-Dehydroacyl-CoA | cytosol | 4.2.1.17 | NC_011144_1_3649514_3651364 | -
rxn07679 | 3-Hydroxy-OPC8-CoA <-> H2O + trans-2-Enoyl-OPC8-CoA | cytosol | 4.2.1.17 | NC_011144_1_3649514_3651364 | -
rxn07683 | 3-Hydroxy-OPC6-CoA <-> H2O + trans-2-Enoyl-OPC6-CoA | cytosol | 4.2.1.17 | NC_011144_1_3649514_3651364 | -
rxn07687 | 3-Hydroxy-OPC4-CoA <-> H2O + trans-2-Enoyl-OPC4-CoA | cytosol | 4.2.1.17 | NC_011144_1_3649514_3651364 | -
3-hydroxy-5-methylhex-4-enoyl-CoA hydro-lyase | H2O + (2E)-5-Methylhexa-2,4-dienoyl-CoA <-> 3-Hydroxy-5-methylhex-4-enoyl-CoA | cytosol | 4.2.1.17 | NC_011144_1_3649514_3651364 | -
3-hydroxy-5-methylhex-4-enoyl-CoA:NAD+ oxidoreductase | NAD + 3-Hydroxy-5-methylhex-4-enoyl-CoA <-> H+ + NADH + 5-Methyl-3-oxo-4-hexenoyl-CoA | cytosol | 1.1.1.35 | NC_011144_1_3649523_3651433 | -
3-hydroxyacyl-CoA dehydratase (3-hydroxyoctadecanoyl-CoA) | (S)-3-Hydroxyoctadecanoyl-CoA <-> H2O + (2E)-Octadecenoyl-CoA | cytosol | 4.2.1.17 | NC_011144_1_3649514_3651364 | -
3-hydroxyacyl-CoA dehydrogenase (3-oxooctadecanoyl-CoA) | NAD + (S)-3-Hydroxyoctadecanoyl-CoA -> H+ + NADH + 3-Oxostearoyl-CoA | cytosol | 1.1.1.35 | NC_011144_1_3649523_3651433 | -
3-ketoacyl-CoA thiolase | CoA + 3-Oxostearoyl-CoA -> H+ + Acetyl-CoA + Palmitoyl-CoA | cytosol | 2.3.1.9, 2.3.1.16 | NC_011144_1_3651537_3652730 or NC_011144_1_438649_439815 | -
Enoyl-CoA hydratase | H+ + H2O + Methacrylyl-CoA <-> 3-Hydroxyisobutyryl-CoA | cytosol | 4.2.1.17 | NC_011144_1_3649514_3651364 | -
3-Hydroxy-2-methylpropanoate:NAD+ oxidoreductase | NAD + (2R)-3-hydroxy-2-methylpropanoate <-> H+ + NADH + (2S)-2-methyl-3-oxopropanoate | cytosol | 1.1.1.35 | NC_011144_1_3649523_3651433 or NC_011144_1_1883576_1882701 | -

Subsystem: platensimycin biosynthesis